A KEGG organism pathway
Organism: Buchnera aphidicola USDA (Myzus persicae) (Prokaryotes > Bacteria > Enterobacteria > Buchnera)
Derived from the reference map by orthology, which does not show that the pathway is active here.

Interactions and regulation (reference wiring, genes placed by orthology)
Key: -> activation, -| inhibition, => induced expression, =| repressed expression, --- binding, -+- dissociation, ..> indirect effect, -/- lost interaction, ... state change.
Lipoprotein is linked to ycfv (relation type not given)
Zinc cation is linked to the complex of znuc + znub (relation type not given)

Genes
ycfv (BUMPUSDA_CDS00301): lipoprotein-releasing system ATP-binding protein [K09810; EC 7.6.2.-]
znub (BUMPUSDA_CDS00278): zinc transport system permease protein [K09816]
znuc (BUMPUSDA_CDS00277): Znuc [K09817; EC 7.2.2.20]
mdl (BUMPUSDA_CDS00120): ATP-binding cassette, subfamily B, multidrug efflux pump [K18889]
mdlb (BUMPUSDA_CDS00119): ATP-binding cassette, subfamily B, multidrug efflux pump [K18890]

Name of this pathway: ABC transporters - Buchnera aphidicola USDA (Myzus persicae)
KEGG pathway bapu02010
Class: Environmental Information Processing > Membrane transport
